Transport, extracellular in Yarrowia lipolytica
Subsystem of v4.1.2 (Halion1/dFBA-Y.lipo), a genome-scale metabolic model of Yarrowia lipolytica. It holds 7 reactions and 2 genes.

reaction | equation | compartment | EC | gene rule | PMID
y300001: decane transport e--c | decane [extracellular] <-> decane [cytoplasm] | several | - | YALI0B02544g or YALI0C20265g | -
y300002: hexadecane transport e--c | hexadecane [extracellular] <-> hexadecane [cytoplasm] | several | - | YALI0B02544g or YALI0C20265g | -
y300015: isocitrate transport | isocitrate [extracellular] <-> isocitrate [cytoplasm] | several | - | - | -
y300016: octadecenoate (n-C18:1) transport | linoleate [extracellular] <-> linoleate [cytoplasm] | several | - | - | -
y300021: dodecane transport e--c | dodecane [extracellular] <-> dodecane [cytoplasm] | several | - | YALI0B02544g or YALI0C20265g | -
y300041: erythritol transport extracellular | erythritol [cytoplasm] <-> erythritol [extracellular] | several | - | - | -
y300043: mannitol transport extracellular | D-mannitol [cytoplasm] <-> D-mannitol [extracellular] | several | - | - | -